One subsystem of blankName (QuantitativeBiology/ai-hackathon-humangem), a genome-scale metabolic model of Homo sapiens: 4157 reactions and 563 genes (part 1 of 19).

- GSH [cytosol] => GSH [mitochondria]. MAR08771, encoded by SLC25A39 or SLC25A40. PMID 25637873, 34707288, 35513392.
- glucosyl-(alpha-D-mannosyl)6-beta-D-mannosyl-diacetylchitobiosyl-L-asparagine (protein) [endoplasmic reticulum] => glucosyl-(alpha-D-mannosyl)6-beta-D-mannosyl-diacetylchitobiosyl-L-asparagine (protein) [Golgi apparatus]. MAR07294, no gene assigned.
- (alpha-D-Glucosyl)3-(alpha-D-mannosyl)8-beta-D-mannosyl-diacetylchitobiosyl-L-asparagine (protein) [endoplasmic reticulum] => (alpha-D-Glucosyl)3-(alpha-D-mannosyl)8-beta-D-mannosyl-diacetylchitobiosyl-L-asparagine (protein) [Golgi apparatus]. MAR07295, no gene assigned.
- (alpha-D-Glucosyl)2-(alpha-D-mannosyl)8-beta-D-mannosyl-diacetylchitobiosyl-L-asparagine (protein) [endoplasmic reticulum] => (alpha-D-Glucosyl)2-(alpha-D-mannosyl)8-beta-D-mannosyl-diacetylchitobiosyl-L-asparagine (protein) [Golgi apparatus]. MAR07296, no gene assigned.
- (alpha-D-Glucosyl)-(alpha-D-mannosyl)8-beta-D-mannosyl-diacetylchitobiosyl-L-asparagine (protein) [endoplasmic reticulum] => (alpha-D-Glucosyl)-(alpha-D-mannosyl)8-beta-D-mannosyl-diacetylchitobiosyl-L-asparagine (protein) [Golgi apparatus]. MAR07297, no gene assigned.
- glucosyl-(alpha-D-mannosyl)7-beta-D-mannosyl-diacetylchitobiosyl-L-asparagine, isoform B (protein) [endoplasmic reticulum] => glucosyl-(alpha-D-mannosyl)7-beta-D-mannosyl-diacetylchitobiosyl-L-asparagine, isoform B (protein) [Golgi apparatus]. MAR07298, no gene assigned.
- glucosyl-(alpha-D-mannosyl)7-beta-D-mannosyl-diacetylchitobiosyl-L-asparagine, isoform C (protein) [endoplasmic reticulum] => glucosyl-(alpha-D-mannosyl)7-beta-D-mannosyl-diacetylchitobiosyl-L-asparagine, isoform C (protein) [Golgi apparatus]. MAR07299, no gene assigned.
- (alpha-D-mannosyl)7-beta-D-mannosyl-diacetylchitobiosyl-L-asparagine, isoform B (protein) [endoplasmic reticulum] => (alpha-D-mannosyl)7-beta-D-mannosyl-diacetylchitobiosyl-L-asparagine, isoform B (protein) [Golgi apparatus]. MAR07300, no gene assigned.
- (4Z,7Z,10Z,13Z,16Z,19Z)-docosahexaenoyl-CoA [cytosol] <=> (4Z,7Z,10Z,13Z,16Z,19Z)-docosahexaenoyl-CoA [peroxisome]. MAR02514, no gene assigned.
- (4Z,7Z,10Z,13Z,16Z)-docosapentaenoyl-CoA [cytosol] <=> (4Z,7Z,10Z,13Z,16Z)-docosapentaenoyl-CoA [peroxisome]. MAR02412, no gene assigned.
- acetyl-CoA [cytosol] <=> acetyl-CoA [peroxisome]. MAR03106, no gene assigned.
- ATP [cytosol] + 2 H2O [cytosol] + (3R)-phytanoyl-CoA [cytosol] <=> ADP [cytosol] + CoA [cytosol] + 2 H+ [cytosol] + (3R)-phytanic acid [peroxisome] + Pi [cytosol]. MAR03481, encoded by ABCD3. PMID 24333844, 33500543.
- 4(R),8-dimethyl-nonanoyl-CoA [cytosol] <=> 4(R),8-dimethyl-nonanoyl-CoA [peroxisome]. MAR03517 (EC 1.5.1.10), encoded by SCP2. PMID 1703300.
- (3S)-phytanic acid [extracellular] <=> (3S)-phytanic acid [cytosol]. Fatty Acid Transport via Diffusion (EC 1.14.99.1), no gene assigned.
- 3alpha,7alpha,12alpha-trihydroxy-5beta-cholestanate [cytosol] <=> 3alpha,7alpha,12alpha-trihydroxy-5beta-cholestanate [endoplasmic reticulum]. MAR01619 (EC 6.2.1.7), encoded by SLC27A5 or SLC27A2. PMID 12543708.
- 3alpha,7alpha,12alpha-trihydroxy-5beta-cholestanate [cytosol] <=> 3alpha,7alpha,12alpha-trihydroxy-5beta-cholestanate [mitochondria]. 3alpha,7alpha-Dihydroxy-5beta-cholestanate:CoA ligase (AMP-forming) (EC 6.2.1.7), encoded by SLC27A5 or SLC27A2. PMID 12543708.
- 3alpha,7alpha,12alpha-trihydroxy-5beta-cholestanate [mitochondria] <=> 3alpha,7alpha,12alpha-trihydroxy-5beta-cholestanate [peroxisome]. Lipid, Flip-Flop Intracellular Transport (EC 2.3.1.21), no gene assigned. PMID 12840657.
- 3alpha,7alpha,12alpha-trihydroxy-5beta-cholestanate [cytosol] <=> 3alpha,7alpha,12alpha-trihydroxy-5beta-cholestanate [peroxisome]. MAR01623, no gene assigned.
- 3alpha,7alpha,12alpha-trihydroxy-5beta-cholestanate [cytosol] + ATP [cytosol] + H2O [cytosol] => 3alpha,7alpha,12alpha-trihydroxy-5beta-cholestanate [peroxisome] + ADP [cytosol] + H+ [cytosol] + Pi [cytosol]. MAR01622, encoded by ABCD3. PMID 17173541.
- 25(R)THCA-CoA [cytosol] <=> 25(R)THCA-CoA [peroxisome]. MAR01629 (EC 1.14.13.95), encoded by CYP8B1. PMID 12543708.
- 25(R)THCA-CoA [cytosol] <=> 25(R)THCA-CoA [endoplasmic reticulum]. MAR01631 (EC 1.14.13.95), encoded by CYP8B1. PMID 12543708.
- 25(R)THCA-CoA [endoplasmic reticulum] + ATP [endoplasmic reticulum] + H2O [endoplasmic reticulum] => 25(R)THCA-CoA [peroxisome] + ADP [endoplasmic reticulum] + H+ [endoplasmic reticulum] + Pi [endoplasmic reticulum]. Postulated Transport Reaction, no gene assigned. PMID 12543708, 17034878.
- cholate [peroxisome] => cholate [cytosol]. MAR01665 (EC 6.2.1.7), encoded by SLC27A5 or SLC27A2. PMID 12543708.
- cholate [cytosol] <=> cholate [endoplasmic reticulum]. MAR01850, no gene assigned. PMID 15975683.
- ATP [cytosol] + cholate [cytosol] + H2O [cytosol] => ADP [cytosol] + cholate [extracellular] + H+ [cytosol] + Pi [cytosol]. MAR08658, encoded by ABCB11 or ABCC3.
- cholate [extracellular] + HCO3- [cytosol] => cholate [cytosol] + HCO3- [extracellular]. MAR08659, encoded by SLCO1A2 or SLCO1B3 or SLCO1B1.
- glutathionyl-leukotriene C4 [cytosol] + HCO3- [cytosol] + noradrenaline [extracellular] <=> glutathionyl-leukotriene C4 [extracellular] + HCO3- [extracellular] + noradrenaline [cytosol]. MAR01898, encoded by SLC7A9 or SLCO1A2 or SLCO1B3. PMID 14579113.
- glutathionyl-leukotriene C4 [cytosol] + HCO3- [cytosol] + serotonin [extracellular] <=> glutathionyl-leukotriene C4 [extracellular] + HCO3- [extracellular] + serotonin [cytosol]. MAR01901, encoded by SLC7A9 or SLCO1A2 or SLCO1B3. PMID 14579113.
- acetylcholine [extracellular] + glutathionyl-leukotriene C4 [cytosol] + HCO3- [cytosol] <=> acetylcholine [cytosol] + glutathionyl-leukotriene C4 [extracellular] + HCO3- [extracellular]. MAR01904, encoded by SLC7A9 or SLCO1A2 or SLCO1B3. PMID 14579113.
- acetylcholine [extracellular] + HCO3- [cytosol] + S-glutathionyl-2-4-dinitrobenzene [cytosol] <=> acetylcholine [cytosol] + HCO3- [extracellular] + S-glutathionyl-2-4-dinitrobenzene [extracellular]. MAR01905, encoded by SLC7A9 or SLCO1A2 or SLCO1B3. PMID 14579113.
- acetylcholine [extracellular] + HCO3- [cytosol] + S-glutathionyl-ethacrynic acid [cytosol] <=> acetylcholine [cytosol] + HCO3- [extracellular] + S-glutathionyl-ethacrynic acid [extracellular]. MAR01906, encoded by SLC7A9 or SLCO1A2 or SLCO1B3. PMID 14579113.
- acetylcholine [extracellular] + GSH [cytosol] + HCO3- [cytosol] <=> acetylcholine [cytosol] + GSH [extracellular] + HCO3- [extracellular]. MAR06216, encoded by SLCO1A2 and SLCO1B3. PMID 14579113.
- acetylcholine [cytosol] <=> acetylcholine [extracellular]. MAR06245, encoded by SLC22A2 or SLC22A3 or SLC22A1. PMID 12883891.
- 3 acetylcholine [cytosol] + 2 ATP [cytosol] + 2 H2O [cytosol] => 3 acetylcholine [extracellular] + 2 ADP [cytosol] + 2 H+ [cytosol] + 2 Pi [cytosol]. MAR07681, encoded by SLC18A3.
- acetylcholine [cytosol] <=> acetylcholine [nucleus]. MAR08363, no gene assigned.
- acetylcholine [cytosol] + ATP [cytosol] + H2O [cytosol] => acetylcholine [extracellular] + ADP [cytosol] + H+ [cytosol] + Pi [cytosol]. Acetylcholine Secretion via Secretory Vesicle (ATP Driven), encoded by SLC18A3. PMID 12827358, 15383652.
- GSH [cytosol] + HCO3- [cytosol] + histamine [extracellular] <=> GSH [extracellular] + HCO3- [extracellular] + histamine [cytosol]. MAR04436, encoded by SLCO1A2 and SLCO1B3. PMID 14579113.
- GSH [cytosol] + HCO3- [cytosol] + lithocholate [extracellular] <=> GSH [extracellular] + HCO3- [extracellular] + lithocholate [cytosol]. MAR06060, encoded by SLCO1A2 and SLCO1B3. PMID 11076394, 11076396, 14579113.
- GSH [cytosol] + HCO3- [cytosol] + taurolithocholate [extracellular] <=> GSH [extracellular] + HCO3- [extracellular] + taurolithocholate [cytosol]. MAR06061, encoded by SLCO1A2 and SLCO1B3. PMID 11076394, 11076396, 14579113.
- glycolithocholate [extracellular] + GSH [cytosol] + HCO3- [cytosol] <=> glycolithocholate [cytosol] + GSH [extracellular] + HCO3- [extracellular]. MAR06062, encoded by SLCO1A2 and SLCO1B3. PMID 11076394, 11076396, 14579113.
- glutathionyl-leukotriene C4 [cytosol] + glycolithocholate [extracellular] + HCO3- [cytosol] <=> glutathionyl-leukotriene C4 [extracellular] + glycolithocholate [cytosol] + HCO3- [extracellular]. MAR06074, encoded by SLCO1A2 and SLCO1B3. PMID 11076394, 11076396, 14579113.
- dopamine [extracellular] + glutathionyl-leukotriene C4 [cytosol] + HCO3- [cytosol] <=> dopamine [cytosol] + glutathionyl-leukotriene C4 [extracellular] + HCO3- [extracellular]. MAR01907, encoded by SLC7A9 or SLCO1A2 or SLCO1B3. PMID 14579113.
- dopamine [extracellular] + HCO3- [cytosol] + S-glutathionyl-2-4-dinitrobenzene [cytosol] <=> dopamine [cytosol] + HCO3- [extracellular] + S-glutathionyl-2-4-dinitrobenzene [extracellular]. MAR01908, encoded by SLC7A9 or SLCO1A2 or SLCO1B3. PMID 14579113.
- dopamine [extracellular] + HCO3- [cytosol] + S-glutathionyl-ethacrynic acid [cytosol] <=> dopamine [cytosol] + HCO3- [extracellular] + S-glutathionyl-ethacrynic acid [extracellular]. MAR01909, encoded by SLC7A9 or SLCO1A2 or SLCO1B3. PMID 14579113.
- dopamine [extracellular] + GSH [cytosol] + HCO3- [cytosol] <=> dopamine [cytosol] + GSH [extracellular] + HCO3- [extracellular]. MAR06217, encoded by SLCO1A2 and SLCO1B3. PMID 14579113.
- dopamine [cytosol] <=> dopamine [extracellular]. MAR06732, encoded by SLC22A2 or SLC22A3 or SLC29A4 or SLC22A1. PMID 12883891.
- dopamine [extracellular] + 2 Na+ [extracellular] => dopamine [cytosol] + 2 Na+ [cytosol]. MAR06733, encoded by SLC6A2 or SLC6A3.
- 2 ATP [cytosol] + 3 dopamine [cytosol] + 2 H2O [cytosol] => 2 ADP [cytosol] + 3 dopamine [extracellular] + 2 H+ [cytosol] + 2 Pi [cytosol]. MAR07636, encoded by SLC18A1 or SLC18A2.
- dopamine [extracellular] + Na+ [extracellular] => dopamine [cytosol] + Na+ [cytosol]. MAR09614, encoded by SLC6A3.
- dopamine [cytosol] + H+ [inner mitochondria] => dopamine [mitochondria] + H+ [mitochondria]. MAR07760, encoded by SLC29A4.
- dopamine [cytosol] <=> dopamine [Golgi apparatus]. MAR07761, encoded by SLC29A4.
- ATP [cytosol] + dopamine [cytosol] + H2O [cytosol] => ADP [cytosol] + dopamine [extracellular] + H+ [cytosol] + Pi [cytosol]. Secretion of Dopamine via Secretory Vesicle (ATP Driven) (EC 2.1.1.6), encoded by SLC18A1 or SLC18A2. PMID 12827358, 15383652.
- dopamine [extracellular] + H+ [extracellular] <=> dopamine [cytosol] + H+ [cytosol]. Dopa Transport by Ent4, encoded by SLC29A4.
- GSH [cytosol] + HCO3- [cytosol] + ursodeoxycholate [extracellular] <=> GSH [extracellular] + HCO3- [extracellular] + ursodeoxycholate [cytosol]. MAR06063, encoded by SLCO1A2 and SLCO1B3. PMID 11076394, 11076396, 14579113.
- GSH [cytosol] + HCO3- [cytosol] + tauroursodeoxycholate [extracellular] <=> GSH [extracellular] + HCO3- [extracellular] + tauroursodeoxycholate [cytosol]. MAR06064, encoded by SLCO1A2 and SLCO1B3. PMID 11076394, 11076396, 14579113.
- glycoursodeoxycholate [extracellular] + GSH [cytosol] + HCO3- [cytosol] <=> glycoursodeoxycholate [cytosol] + GSH [extracellular] + HCO3- [extracellular]. MAR06065, encoded by SLCO1A2 and SLCO1B3. PMID 11076394, 11076396, 14579113.
- glutathionyl-leukotriene C4 [cytosol] + glycoursodeoxycholate [extracellular] + HCO3- [cytosol] <=> glutathionyl-leukotriene C4 [extracellular] + glycoursodeoxycholate [cytosol] + HCO3- [extracellular]. MAR06083, encoded by SLCO1A2 and SLCO1B3. PMID 11076394, 11076396, 14579113.
- glutathionyl-leukotriene C4 [cytosol] + HCO3- [cytosol] + histamine [extracellular] <=> glutathionyl-leukotriene C4 [extracellular] + HCO3- [extracellular] + histamine [cytosol]. MAR04433, encoded by SLCO1A2 and SLCO1B3. PMID 14579113.
- glutathionyl-leukotriene C4 [cytosol] + HCO3- [cytosol] + lithocholate [extracellular] <=> glutathionyl-leukotriene C4 [extracellular] + HCO3- [extracellular] + lithocholate [cytosol]. MAR06068, encoded by SLCO1A2 and SLCO1B3. PMID 11076394, 11076396, 14579113.
- glutathionyl-leukotriene C4 [cytosol] + HCO3- [cytosol] + taurolithocholate [extracellular] <=> glutathionyl-leukotriene C4 [extracellular] + HCO3- [extracellular] + taurolithocholate [cytosol]. MAR06071, encoded by SLCO1A2 and SLCO1B3. PMID 11076394, 11076396, 14579113.
- glutathionyl-leukotriene C4 [cytosol] + HCO3- [cytosol] + ursodeoxycholate [extracellular] <=> glutathionyl-leukotriene C4 [extracellular] + HCO3- [extracellular] + ursodeoxycholate [cytosol]. MAR06077, encoded by SLCO1A2 and SLCO1B3. PMID 11076394, 11076396, 14579113.
- glutathionyl-leukotriene C4 [cytosol] + HCO3- [cytosol] + tauroursodeoxycholate [extracellular] <=> glutathionyl-leukotriene C4 [extracellular] + HCO3- [extracellular] + tauroursodeoxycholate [cytosol]. MAR06080, encoded by SLCO1A2 and SLCO1B3. PMID 11076394, 11076396, 14579113.
- glutathionyl-leukotriene C4 [cytosol] + HCO3- [cytosol] + sulfoglycolithocholate [extracellular] <=> glutathionyl-leukotriene C4 [extracellular] + HCO3- [extracellular] + sulfoglycolithocholate [cytosol]. MAR06086, encoded by SLCO1A2 and SLCO1B3. PMID 11076394, 11076396, 14579113.
- glutathionyl-leukotriene C4 [cytosol] + HCO3- [cytosol] + sulfotaurolithocholate [extracellular] <=> glutathionyl-leukotriene C4 [extracellular] + HCO3- [extracellular] + sulfotaurolithocholate [cytosol]. MAR06089, encoded by SLCO1A2 and SLCO1B3. PMID 11076394, 11076396, 14579113.
- glutathionyl-leukotriene C4 [cytosol] + HCO3- [cytosol] + sulfochenodeoxycholate [extracellular] <=> glutathionyl-leukotriene C4 [extracellular] + HCO3- [extracellular] + sulfochenodeoxycholate [cytosol]. MAR06092, encoded by SLCO1A2 and SLCO1B3. PMID 11076394, 11076396, 14579113.
- bilirubin [extracellular] + glutathionyl-leukotriene C4 [cytosol] + HCO3- [cytosol] <=> bilirubin [cytosol] + glutathionyl-leukotriene C4 [extracellular] + HCO3- [extracellular]. MAR06108, encoded by SLCO1A2 and SLCO1B3. PMID 14579113, 11076396.
- bilirubin [extracellular] + GSH [cytosol] + HCO3- [cytosol] <=> bilirubin [cytosol] + GSH [extracellular] + HCO3- [extracellular]. MAR06095, encoded by SLCO1A2 and SLCO1B3. PMID 11076394, 11076396, 14579113.
- bilirubin [extracellular] + HCO3- [cytosol] + S-glutathionyl-2-4-dinitrobenzene [cytosol] <=> bilirubin [cytosol] + HCO3- [extracellular] + S-glutathionyl-2-4-dinitrobenzene [extracellular]. MAR06109, encoded by SLCO1A2 and SLCO1B3. PMID 14579113, 11076396.
- bilirubin [extracellular] + HCO3- [cytosol] + S-glutathionyl-ethacrynic acid [cytosol] <=> bilirubin [cytosol] + HCO3- [extracellular] + S-glutathionyl-ethacrynic acid [extracellular]. MAR06110, encoded by SLCO1A2 and SLCO1B3. PMID 14579113, 11076396.
- bilirubin [cytosol] <=> bilirubin [endoplasmic reticulum]. MAR04765, no gene assigned. PMID 12883891, 12856180, 11023036, 1554704, 18021224, 4553030, 793184, 8725559, 8781017, 12739169.
- bilirubin [cytosol] + Na+ [cytosol] <=> bilirubin [endoplasmic reticulum] + Na+ [endoplasmic reticulum]. MAR05004, encoded by CP. PMID 11023036, 1554704, 18021224, 4553030, 8725559.
- HCO3- [cytosol] + noradrenaline [extracellular] + S-glutathionyl-2-4-dinitrobenzene [cytosol] <=> HCO3- [extracellular] + noradrenaline [cytosol] + S-glutathionyl-2-4-dinitrobenzene [extracellular]. MAR01899, encoded by SLC7A9 or SLCO1A2 or SLCO1B3. PMID 14579113.
- HCO3- [cytosol] + noradrenaline [extracellular] + S-glutathionyl-ethacrynic acid [cytosol] <=> HCO3- [extracellular] + noradrenaline [cytosol] + S-glutathionyl-ethacrynic acid [extracellular]. MAR01900, encoded by SLC7A9 or SLCO1A2 or SLCO1B3. PMID 14579113.
- HCO3- [cytosol] + serotonin [extracellular] + S-glutathionyl-2-4-dinitrobenzene [cytosol] <=> HCO3- [extracellular] + serotonin [cytosol] + S-glutathionyl-2-4-dinitrobenzene [extracellular]. MAR01902, encoded by SLC7A9 or SLCO1A2 or SLCO1B3. PMID 14579113.
- HCO3- [cytosol] + serotonin [extracellular] + S-glutathionyl-ethacrynic acid [cytosol] <=> HCO3- [extracellular] + serotonin [cytosol] + S-glutathionyl-ethacrynic acid [extracellular]. MAR01903, encoded by SLC7A9 or SLCO1A2 or SLCO1B3. PMID 14579113.
- HCO3- [cytosol] + histamine [extracellular] + S-glutathionyl-2-4-dinitrobenzene [cytosol] <=> HCO3- [extracellular] + histamine [cytosol] + S-glutathionyl-2-4-dinitrobenzene [extracellular]. MAR04434, encoded by SLCO1A2 and SLCO1B3. PMID 14579113.
- HCO3- [cytosol] + histamine [extracellular] + S-glutathionyl-ethacrynic acid [cytosol] <=> HCO3- [extracellular] + histamine [cytosol] + S-glutathionyl-ethacrynic acid [extracellular]. MAR04435, encoded by SLCO1A2 and SLCO1B3. PMID 14579113.
- GSH [cytosol] + HCO3- [cytosol] + sulfoglycolithocholate [extracellular] <=> GSH [extracellular] + HCO3- [extracellular] + sulfoglycolithocholate [cytosol]. MAR06066, encoded by SLCO1A2 and SLCO1B3. PMID 11076394, 11076396, 14579113.
- GSH [cytosol] + HCO3- [cytosol] + sulfotaurolithocholate [extracellular] <=> GSH [extracellular] + HCO3- [extracellular] + sulfotaurolithocholate [cytosol]. MAR06067, encoded by SLCO1A2 and SLCO1B3. PMID 11076394, 11076396, 14579113.
- GSH [cytosol] + HCO3- [cytosol] + thyroxine [extracellular] <=> GSH [extracellular] + HCO3- [extracellular] + thyroxine [cytosol]. MAR06097, encoded by SLCO1A2 and SLCO1B3. PMID 11076394, 11076396, 14579113.
- GSH [cytosol] + HCO3- [cytosol] + triiodothyronine [extracellular] <=> GSH [extracellular] + HCO3- [extracellular] + triiodothyronine [cytosol]. MAR06099, encoded by SLCO1A2 and SLCO1B3. PMID 11076394, 11076396, 14579113.
- GSH [cytosol] + HCO3- [cytosol] + reverse triiodthyronine [extracellular] <=> GSH [extracellular] + HCO3- [extracellular] + reverse triiodthyronine [cytosol]. MAR06100, encoded by SLCO1A2 and SLCO1B3. PMID 11076394, 11076396, 14579113.
- GSH [cytosol] + HCO3- [cytosol] + prostaglandin E2 [extracellular] <=> GSH [extracellular] + HCO3- [extracellular] + prostaglandin E2 [cytosol]. MAR06102, encoded by SLCO1A2 and SLCO1B3. PMID 11076394, 11076396, 14579113.
- GSH [cytosol] + HCO3- [cytosol] + leukotriene C4 [extracellular] <=> GSH [extracellular] + HCO3- [extracellular] + leukotriene C4 [cytosol]. MAR06103, encoded by SLCO1B1. PMID 11076394, 11076396, 14579113.
- bilirubin-bisglucuronoside [extracellular] + GSH [cytosol] + HCO3- [cytosol] <=> bilirubin-bisglucuronoside [cytosol] + GSH [extracellular] + HCO3- [extracellular]. MAR06104, encoded by SLCO1B1. PMID 11076394, 11076396, 14579113.
- bilirubin-bisglucuronoside [extracellular] + glutathionyl-leukotriene C4 [cytosol] + HCO3- [cytosol] <=> bilirubin-bisglucuronoside [cytosol] + glutathionyl-leukotriene C4 [extracellular] + HCO3- [extracellular]. MAR06136, encoded by SLCO1B1. PMID 14579113, 11076396.
- bilirubin-bisglucuronoside [extracellular] + HCO3- [cytosol] + S-glutathionyl-2-4-dinitrobenzene [cytosol] <=> bilirubin-bisglucuronoside [cytosol] + HCO3- [extracellular] + S-glutathionyl-2-4-dinitrobenzene [extracellular]. MAR06137, encoded by SLCO1B1. PMID 14579113, 11076396.
- bilirubin-bisglucuronoside [extracellular] + HCO3- [cytosol] + S-glutathionyl-ethacrynic acid [cytosol] <=> bilirubin-bisglucuronoside [cytosol] + HCO3- [extracellular] + S-glutathionyl-ethacrynic acid [extracellular]. MAR06138, encoded by SLCO1B1. PMID 14579113, 11076396.
- bilirubin-bisglucuronoside [cytosol] <=> bilirubin-bisglucuronoside [extracellular]. MAR06250, encoded by SLC22A10. PMID 12883891, 12856180, 11023036, 1554704, 18021224, 4553030, 793184, 8725559, 8781017, 12739169.
- bilirubin-bisglucuronoside [extracellular] + HCO3- [cytosol] => bilirubin-bisglucuronoside [cytosol] + HCO3- [extracellular]. MAR08631, encoded by SLCO1B1.
- bilirubin-bisglucuronoside [cytosol] <=> bilirubin-bisglucuronoside [endoplasmic reticulum]. Glucuronidated Compound Transport, no gene assigned.
- ATP [endoplasmic reticulum] + bilirubin-bisglucuronoside [endoplasmic reticulum] + H2O [endoplasmic reticulum] => ADP [endoplasmic reticulum] + bilirubin-bisglucuronoside [extracellular] + H+ [endoplasmic reticulum] + Pi [endoplasmic reticulum]. MAR01895, encoded by ABCC2 or ABCC1 or ABCC3. PMID 16983557, 16847695.
- HCO3- [cytosol] + lithocholate [extracellular] + S-glutathionyl-2-4-dinitrobenzene [cytosol] <=> HCO3- [extracellular] + lithocholate [cytosol] + S-glutathionyl-2-4-dinitrobenzene [extracellular]. MAR06069, encoded by SLCO1A2 and SLCO1B3. PMID 11076394, 11076396, 14579113.
- HCO3- [cytosol] + lithocholate [extracellular] + S-glutathionyl-ethacrynic acid [cytosol] <=> HCO3- [extracellular] + lithocholate [cytosol] + S-glutathionyl-ethacrynic acid [extracellular]. MAR06070, encoded by SLCO1A2 and SLCO1B3. PMID 11076394, 11076396, 14579113.
- HCO3- [cytosol] + S-glutathionyl-2-4-dinitrobenzene [cytosol] + taurolithocholate [extracellular] <=> HCO3- [extracellular] + S-glutathionyl-2-4-dinitrobenzene [extracellular] + taurolithocholate [cytosol]. MAR06072, encoded by SLCO1A2 and SLCO1B3. PMID 11076394, 11076396, 14579113.
- HCO3- [cytosol] + S-glutathionyl-ethacrynic acid [cytosol] + taurolithocholate [extracellular] <=> HCO3- [extracellular] + S-glutathionyl-ethacrynic acid [extracellular] + taurolithocholate [cytosol]. MAR06073, encoded by SLCO1A2 and SLCO1B3. PMID 11076394, 11076396, 14579113.
- glycolithocholate [extracellular] + HCO3- [cytosol] + S-glutathionyl-2-4-dinitrobenzene [cytosol] <=> glycolithocholate [cytosol] + HCO3- [extracellular] + S-glutathionyl-2-4-dinitrobenzene [extracellular]. MAR06075, encoded by SLCO1A2 and SLCO1B3. PMID 11076394, 11076396, 14579113.
- glycolithocholate [extracellular] + HCO3- [cytosol] + S-glutathionyl-ethacrynic acid [cytosol] <=> glycolithocholate [cytosol] + HCO3- [extracellular] + S-glutathionyl-ethacrynic acid [extracellular]. MAR06076, encoded by SLCO1A2 and SLCO1B3. PMID 11076394, 11076396, 14579113.
- HCO3- [cytosol] + S-glutathionyl-2-4-dinitrobenzene [cytosol] + ursodeoxycholate [extracellular] <=> HCO3- [extracellular] + S-glutathionyl-2-4-dinitrobenzene [extracellular] + ursodeoxycholate [cytosol]. MAR06078, encoded by SLCO1A2 and SLCO1B3. PMID 11076394, 11076396, 14579113.
- HCO3- [cytosol] + S-glutathionyl-ethacrynic acid [cytosol] + ursodeoxycholate [extracellular] <=> HCO3- [extracellular] + S-glutathionyl-ethacrynic acid [extracellular] + ursodeoxycholate [cytosol]. MAR06079, encoded by SLCO1A2 and SLCO1B3. PMID 11076394, 11076396, 14579113.
- HCO3- [cytosol] + S-glutathionyl-2-4-dinitrobenzene [cytosol] + tauroursodeoxycholate [extracellular] <=> HCO3- [extracellular] + S-glutathionyl-2-4-dinitrobenzene [extracellular] + tauroursodeoxycholate [cytosol]. MAR06081, encoded by SLCO1A2 and SLCO1B3. PMID 11076394, 11076396, 14579113.
- HCO3- [cytosol] + S-glutathionyl-ethacrynic acid [cytosol] + tauroursodeoxycholate [extracellular] <=> HCO3- [extracellular] + S-glutathionyl-ethacrynic acid [extracellular] + tauroursodeoxycholate [cytosol]. MAR06082, encoded by SLCO1A2 and SLCO1B3. PMID 11076394, 11076396, 14579113.
- glycoursodeoxycholate [extracellular] + HCO3- [cytosol] + S-glutathionyl-2-4-dinitrobenzene [cytosol] <=> glycoursodeoxycholate [cytosol] + HCO3- [extracellular] + S-glutathionyl-2-4-dinitrobenzene [extracellular]. MAR06084, encoded by SLCO1A2 and SLCO1B3. PMID 11076394, 11076396, 14579113.
- glycoursodeoxycholate [extracellular] + HCO3- [cytosol] + S-glutathionyl-ethacrynic acid [cytosol] <=> glycoursodeoxycholate [cytosol] + HCO3- [extracellular] + S-glutathionyl-ethacrynic acid [extracellular]. MAR06085, encoded by SLCO1A2 and SLCO1B3. PMID 11076394, 11076396, 14579113.
- HCO3- [cytosol] + S-glutathionyl-2-4-dinitrobenzene [cytosol] + sulfoglycolithocholate [extracellular] <=> HCO3- [extracellular] + S-glutathionyl-2-4-dinitrobenzene [extracellular] + sulfoglycolithocholate [cytosol]. MAR06087, encoded by SLCO1A2 and SLCO1B3. PMID 11076394, 11076396, 14579113.
- HCO3- [cytosol] + S-glutathionyl-ethacrynic acid [cytosol] + sulfoglycolithocholate [extracellular] <=> HCO3- [extracellular] + S-glutathionyl-ethacrynic acid [extracellular] + sulfoglycolithocholate [cytosol]. MAR06088, encoded by SLCO1A2 and SLCO1B3. PMID 11076394, 11076396, 14579113.
- HCO3- [cytosol] + S-glutathionyl-2-4-dinitrobenzene [cytosol] + sulfotaurolithocholate [extracellular] <=> HCO3- [extracellular] + S-glutathionyl-2-4-dinitrobenzene [extracellular] + sulfotaurolithocholate [cytosol]. MAR06090, encoded by SLCO1A2 and SLCO1B3. PMID 11076394, 11076396, 14579113.
- HCO3- [cytosol] + S-glutathionyl-ethacrynic acid [cytosol] + sulfotaurolithocholate [extracellular] <=> HCO3- [extracellular] + S-glutathionyl-ethacrynic acid [extracellular] + sulfotaurolithocholate [cytosol]. MAR06091, encoded by SLCO1A2 and SLCO1B3. PMID 11076394, 11076396, 14579113.
- HCO3- [cytosol] + S-glutathionyl-2-4-dinitrobenzene [cytosol] + sulfochenodeoxycholate [extracellular] <=> HCO3- [extracellular] + S-glutathionyl-2-4-dinitrobenzene [extracellular] + sulfochenodeoxycholate [cytosol]. MAR06093, encoded by SLCO1A2 and SLCO1B3. PMID 11076394, 11076396, 14579113.
- HCO3- [cytosol] + S-glutathionyl-ethacrynic acid [cytosol] + sulfochenodeoxycholate [extracellular] <=> HCO3- [extracellular] + S-glutathionyl-ethacrynic acid [extracellular] + sulfochenodeoxycholate [cytosol]. MAR06094, encoded by SLCO1A2 and SLCO1B3. PMID 11076394, 11076396, 14579113.
- GSH [cytosol] + HCO3- [cytosol] + thromboxane B2 [extracellular] <=> GSH [extracellular] + HCO3- [extracellular] + thromboxane B2 [cytosol]. MAR06105, encoded by SLCO1B1. PMID 11076394, 11076396, 14579113.
- GSH [cytosol] + HCO3- [cytosol] + leukotriene E4 [extracellular] <=> GSH [extracellular] + HCO3- [extracellular] + leukotriene E4 [cytosol]. MAR06106, encoded by SLCO1B1. PMID 11076394, 11076396, 14579113.
- bilirubin-monoglucuronoside [extracellular] + GSH [cytosol] + HCO3- [cytosol] <=> bilirubin-monoglucuronoside [cytosol] + GSH [extracellular] + HCO3- [extracellular]. MAR06107, encoded by SLCO1B1. PMID 11076394, 11076396, 14579113.
- bilirubin-monoglucuronoside [extracellular] + glutathionyl-leukotriene C4 [cytosol] + HCO3- [cytosol] <=> bilirubin-monoglucuronoside [cytosol] + glutathionyl-leukotriene C4 [extracellular] + HCO3- [extracellular]. MAR06160, encoded by SLCO1B1. PMID 14579113, 11076396.
- bilirubin-monoglucuronoside [extracellular] + HCO3- [cytosol] + S-glutathionyl-2-4-dinitrobenzene [cytosol] <=> bilirubin-monoglucuronoside [cytosol] + HCO3- [extracellular] + S-glutathionyl-2-4-dinitrobenzene [extracellular]. MAR06161, encoded by SLCO1B1. PMID 14579113, 11076396.
- bilirubin-monoglucuronoside [extracellular] + HCO3- [cytosol] + S-glutathionyl-ethacrynic acid [cytosol] <=> bilirubin-monoglucuronoside [cytosol] + HCO3- [extracellular] + S-glutathionyl-ethacrynic acid [extracellular]. MAR06162, encoded by SLCO1B1. PMID 14579113, 11076396.
- bilirubin-monoglucuronoside [cytosol] <=> bilirubin-monoglucuronoside [extracellular]. MAR06258, encoded by SLC22A10. PMID 12883891, 12856180, 11023036, 1554704, 18021224, 4553030, 793184, 8725559, 8781017, 12739169.
- bilirubin-monoglucuronoside [extracellular] + HCO3- [cytosol] => bilirubin-monoglucuronoside [cytosol] + HCO3- [extracellular]. MAR08632, encoded by SLCO1B3 or SLCO1B1.
- ATP [cytosol] + bilirubin-monoglucuronoside [cytosol] + H2O [cytosol] => ADP [cytosol] + bilirubin-monoglucuronoside [extracellular] + H+ [cytosol] + Pi [cytosol]. MAR08633, encoded by ABCC1.
- bilirubin-monoglucuronoside [cytosol] <=> bilirubin-monoglucuronoside [endoplasmic reticulum]. Glucuronidated Compound Transport, no gene assigned.
- ATP [endoplasmic reticulum] + bilirubin-monoglucuronoside [endoplasmic reticulum] + H2O [endoplasmic reticulum] => ADP [endoplasmic reticulum] + bilirubin-monoglucuronoside [extracellular] + H+ [endoplasmic reticulum] + Pi [endoplasmic reticulum]. MAR01897, encoded by ABCC2 or ABCC1. PMID 16983557, 16847695.
- glutathionyl-leukotriene C4 [cytosol] + HCO3- [cytosol] + thyroxine [extracellular] <=> glutathionyl-leukotriene C4 [extracellular] + HCO3- [extracellular] + thyroxine [cytosol]. MAR06111, encoded by SLCO1A2 and SLCO1B3. PMID 14579113, 11076396.
- glutathionyl-leukotriene C4 [cytosol] + HCO3- [cytosol] + triiodothyronine [extracellular] <=> glutathionyl-leukotriene C4 [extracellular] + HCO3- [extracellular] + triiodothyronine [cytosol]. MAR06114, encoded by SLCO1A2 and SLCO1B3. PMID 14579113, 11076396.
- glutathionyl-leukotriene C4 [cytosol] + HCO3- [cytosol] + reverse triiodthyronine [extracellular] <=> glutathionyl-leukotriene C4 [extracellular] + HCO3- [extracellular] + reverse triiodthyronine [cytosol]. MAR06117, encoded by SLCO1A2 and SLCO1B3. PMID 14579113, 11076396.
- glutathionyl-leukotriene C4 [cytosol] + HCO3- [cytosol] + prostaglandin E2 [extracellular] <=> glutathionyl-leukotriene C4 [extracellular] + HCO3- [extracellular] + prostaglandin E2 [cytosol]. MAR06120, encoded by SLCO1A2 and SLCO1B3. PMID 14579113, 11076396.
- arachidonate [extracellular] + glutathionyl-leukotriene C4 [cytosol] + HCO3- [cytosol] <=> arachidonate [cytosol] + glutathionyl-leukotriene C4 [extracellular] + HCO3- [extracellular]. MAR06123, encoded by SLCO1B1. PMID 14579113, 11076396.
- arachidonate [cytosol] + ATP [cytosol] + H2O [cytosol] => ADP [cytosol] + arachidonate [extracellular] + H+ [cytosol] + Pi [cytosol]. MAR00411, encoded by ABCA1. PMID 16858612.
- 0.0001 (10Z)-heptadecenoic acid + 0.0023 (11Z,14Z)-eicosadienoic acid + 0.0003 (11Z,14Z,17Z)-eicosatrienoic acid + 0.0002 (13Z)-eicosenoic acid + 0.003 (13Z)-octadecenoic acid + 0.0001 (13Z,16Z)-docosadienoic acid + 0.0001 (4Z,7Z,10Z,13Z,16Z)-DPA + 0.0001 (6Z,9Z)-octadecadienoic acid + 0.0001 (6Z,9Z,12Z,15Z,18Z)-TPA + 0.0001 (6Z,9Z,12Z,15Z,18Z,21Z)-THA + 0.0001 (7Z)-octadecenoic acid + 0.0004 (7Z)-tetradecenoic acid + 0.0023 (9E)-tetradecenoic acid + 0.0001 (9Z,12Z,15Z,18Z)-TTA + 0.0001 (9Z,12Z,15Z,18Z,21Z)-TPA + 0.0001 10,13,16,19-docosatetraenoic acid + 0.0001 10,13,16-docosatriynoic acid + 0.0001 12,15,18,21-tetracosatetraenoic acid + 0.0001 13,16,19-docosatrienoic acid + 0.0045 7-palmitoleic acid + 0.0002 8,11-eicosadienoic acid + 0.001 9-eicosenoic acid + 0.0037 9-heptadecylenic acid + 0.0008 adrenic acid + 0.0051 arachidonate + 0.0002 behenic acid + 0.0001 cerotic acid + 0.0001 cis-cetoleic acid + 0.0002 cis-erucic acid + 0.0046 cis-gondoic acid + 0.0204 cis-vaccenic acid + 0.0012 DHA + 0.0021 dihomo-gamma-linolenate + 0.0009 DPA + 0.0009 eicosanoate + 0.0001 elaidate + 0.0009 EPA + 0.0005 gamma-linolenate + 0.0001 heneicosanoic acid + 0.0061 lauric acid + 0.0001 lignocerate + 0.1573 linoleate + 0.0073 linolenate + 0.0001 margaric acid + 0.0001 mead acid + 0.035 myristic acid + 0.0001 nervonic acid + 0.0001 nonadecylic acid + 0.383 oleate + 0.0004 omega-3-arachidonic acid + 0.2478 palmitate + 0.0395 palmitolate + 0.0039 pentadecylic acid + 0.0001 physeteric acid + 0.0613 stearate + 0.0001 stearidonic acid + 0.0001 tricosanoic acid + 0.0001 tridecylic acid + 0.0001 ximenic acid => NEFA blood pool out in the extracellular. MAR00016, no gene assigned.
- arachidonate [extracellular] => arachidonate [cytosol]. MAR00408, encoded by SLC27A6 or FABP3 or SLC27A1 or CD36 or SLC27A3 or FABP2 or FABP1 or FABP7 or FABP5 or SLC27A4 or FABP6 or FABP4 or FABP12 or FABP9. PMID 12883891, 12856180, 11023036, 1554704, 18021224, 4553030, 793184, 8725559, 8781017, 12739169.
- arachidonate [extracellular] + HCO3- [cytosol] + S-glutathionyl-2-4-dinitrobenzene [cytosol] <=> arachidonate [cytosol] + HCO3- [extracellular] + S-glutathionyl-2-4-dinitrobenzene [extracellular]. MAR06124, encoded by SLCO1B1. PMID 14579113, 11076396.
- arachidonate [extracellular] + HCO3- [cytosol] + S-glutathionyl-ethacrynic acid [cytosol] <=> arachidonate [cytosol] + HCO3- [extracellular] + S-glutathionyl-ethacrynic acid [extracellular]. MAR06125, encoded by SLCO1B1. PMID 14579113, 11076396.
- arachidonate [extracellular] + GSH [cytosol] + HCO3- [cytosol] <=> arachidonate [cytosol] + GSH [extracellular] + HCO3- [extracellular]. MAR06218, encoded by SLCO2A1. PMID 11076394, 11076396, 14579113.
- arachidonate [cytosol] <=> arachidonate [nucleus]. MAR00984, no gene assigned.
- arachidonate [cytosol] <=> arachidonate [endoplasmic reticulum]. Intracellular Transport, no gene assigned.
- arachidonate [cytosol] + L-carnitine [endoplasmic reticulum] <=> arachidonate [endoplasmic reticulum] + L-carnitine [cytosol]. Utilized Transport, no gene assigned. PMID 17466261.
- L-carnitine [cytosol] <=> L-carnitine [extracellular]. MAR08676, encoded by SLC22A4 or SLC22A5.
- L-carnitine [extracellular] + Na+ [extracellular] => L-carnitine [cytosol] + Na+ [cytosol]. MAR08677, encoded by SLC22A16 or SLC22A15 or SLC22A5.
- butyryl-CoA [mitochondria] + L-carnitine [cytosol] <=> butyryl-CoA [cytosol] + L-carnitine [mitochondria]. MAR00158, encoded by ELOVL5 or AGPAT4 or PNPLA3 or TAFAZZIN or LPCAT3 or LPGAT1 or MBOAT7 or ESCO1 or MBOAT2 or EGFR or OXSM or AGPAT3 or SLC33A1 or ELOVL6 or ESCO2 or LPCAT4 or HYAL3 or ELOVL2. PMID 14598172, 6361812, 8132483.
- butyryl-CoA [cytosol] => butyryl-CoA [mitochondria]. MAR00157, no gene assigned.
- L-carnitine [mitochondria] + palmitolate [cytosol] <=> L-carnitine [cytosol] + palmitolate [mitochondria]. Transport of Hexadecenoate (N-C16:1) via Carnitine Antiport, Mitochondrial (EC 2.7.1.91), no gene assigned. PMID 22041191.
- L-carnitine [cytosol] => L-carnitine [mitochondria]. MAR02590, encoded by SLC25A20. PMID 10460205, 1296165, 16288981, 17466261, 2199597, 6219439, 6361812, 8353366.
- L-carnitine [cytosol] <=> L-carnitine [peroxisome]. MAR03026, encoded by SLC22A5. PMID 10460205, 1296165, 16288981, 17466261, 2199597, 6219439, 6361812, 8353366.
- L-carnitine [cytosol] + L-palmitoylcarnitine [peroxisome] <=> L-carnitine [peroxisome] + L-palmitoylcarnitine [cytosol]. Facilitated Diffusion, no gene assigned. PMID 14598172, 1735445, 18406340, 1988962, 2351134, 2355017, 6361812, 7892212, 8132483.
- butyryl-CoA + L-carnitine <=> CoA + O-butanoylcarnitine in the peroxisome. Esterification of Butyrylcoa to Butyrylcarnitine for Transport, encoded by CROT. PMID 11356164, 15492013.
- O-butanoylcarnitine [peroxisome] <=> O-butanoylcarnitine [cytosol]. Transport of Bytyrylcarnitine from Peroxisomes, encoded by SLC25A20. PMID 11257506.
- O-butanoylcarnitine [cytosol] <=> O-butanoylcarnitine [mitochondria]. Transport of Bytyrylcarnitine into Mitochondrial Matrix, encoded by SLC25A20. PMID 11257506.
- O-butanoylcarnitine [extracellular] <=> O-butanoylcarnitine [cytosol]. Transport of Butyryl Carnitine (EC 1.1.1.62), no gene assigned. PMID 19720082.
- hexanoyl-CoA + L-carnitine <=> CoA + Hexanoyl Carnitine in the peroxisome. Esterification of Of Hexanoylcoa for Transport into Cytosol, encoded by CROT. PMID 15492013.
- Hexanoyl Carnitine [peroxisome] <=> Hexanoyl Carnitine [cytosol]. Transport of Hexanoylcarnitine into Cytosol, encoded by SLC25A20. PMID 11257506.
- Hexanoyl Carnitine [extracellular] <=> Hexanoyl Carnitine [cytosol]. Transport of Hexanoyl Carnitine, no gene assigned. PMID 19720082.
- L-palmitoylcarnitine [cytosol] + Na+ [cytosol] => Na+ [extracellular] + L-palmitoylcarnitine [extracellular]. Transport of L-Palmitoylcarnitine, encoded by SLC22A5.
- L-palmitoylcarnitine [extracellular] <=> L-palmitoylcarnitine [cytosol]. Transport of L-Palmitoylcarnitine, no gene assigned.
- L-carnitine [cytosol] <=> L-carnitine [endoplasmic reticulum]. MAR02777, encoded by SLC22A5. PMID 10460205, 1296165, 16288981, 17466261, 2199597, 6219439, 6361812, 8353366.
- L-carnitine [endoplasmic reticulum] + palmitate [cytosol] <=> L-carnitine [cytosol] + palmitate [endoplasmic reticulum]. Utilized Transport, no gene assigned. PMID 17466261.
- H+ [extracellular] + L-carnitine [cytosol] => H+ [cytosol] + L-carnitine [extracellular]. L-Carnitine Outward Transport (H+ Antiport), encoded by SLC22A4. PMID 12883891.
- chloride [extracellular] + L-carnitine [extracellular] + 2 Na+ [extracellular] => chloride [cytosol] + L-carnitine [cytosol] + 2 Na+ [cytosol]. Carnitine Transport by Atb0, encoded by SLC6A14.
- chloride [cytosol] + K+ [cytosol] => chloride [extracellular] + K+ [extracellular]. MAR05990, encoded by SLC12A7 or SLC12A4 or SLC12A5 or SLC12A6. PMID 12739168, 8663127.
- 2 chloride [extracellular] + K+ [extracellular] + Na+ [extracellular] => 2 chloride [cytosol] + K+ [cytosol] + Na+ [cytosol]. MAR04956, encoded by SLC12A2 or SLC12A1. PMID 12739168, 8640224.
- chloride [cytosol] + H+ [cytosol] + HCO3- [extracellular] + Na+ [extracellular] <=> chloride [extracellular] + H+ [extracellular] + HCO3- [cytosol] + Na+ [cytosol]. Bicarbonate Transport (HCl/ (Hcl/NaHCO3 Antiport), encoded by SLC4A8 or SLC4A10. PMID 14722772.
- chloride [extracellular] + 2 Na+ [extracellular] + taurine [extracellular] => chloride [cytosol] + 2 Na+ [cytosol] + taurine [cytosol]. MAR05454, encoded by SLC6A6. PMID 12719981.
- chloride [extracellular] + 2 Na+ [extracellular] + 3-ureidopropionate [extracellular] <=> 3-ureidopropionate [cytosol] + chloride [cytosol] + 2 Na+ [cytosol]. Transport of 3-Ureidopropionate, no gene assigned.
- H+ [extracellular] + 3-ureidopropionate [extracellular] <=> 3-ureidopropionate [cytosol] + H+ [cytosol]. Transport of 3-Ureidopropionate, no gene assigned.
- 3-ureidopropionate [extracellular] <=> 3-ureidopropionate [cytosol]. Transport of 3-Ureidopropionate, no gene assigned.
- betaine [extracellular] + chloride [extracellular] + Na+ [extracellular] <=> betaine [cytosol] + chloride [cytosol] + Na+ [cytosol]. Betaine Transport by Bgt, encoded by SLC6A12.
- betaine [cytosol] <=> betaine [mitochondria]. MAR08890, no gene assigned.
- 4-aminobutyrate [extracellular] + chloride [extracellular] + Na+ [extracellular] <=> 4-aminobutyrate [cytosol] + chloride [cytosol] + Na+ [cytosol]. GABA Transport by Bgt, encoded by SLC6A12.

Subsystem: Transport reactions